bg11-EX_photon_e:5.41-1_b_sunrise_30Context_Model (extrevaro/e-merlin): Galactolipids metabolism
Organism: an organism or community that the file does not name
23 reactions and 2 genes.
The model file names no subsystems; reactions are grouped by the subsystem or pathway that their identifiers have in BiGG, VMH, KEGG or MetaCyc, so a group may be only a fragment of its pathway.

- UDPgalactose + 1,2-Diacyl-sn-glycerol (dihexadecanoyl, n-C16:0) → H+ + 1,2-Diacyl-3-beta-D-galactosyl-sn-glycerol (n-C16) + UDP C9H11N2O12P2 in the cytosol. UDPgalactose 1,2-diacylglycerol 3-beta-D-galactosyltransferase (n-C16 0), encoded by SGL_RS09310.
- UDPgalactose + 1,2-Diacyl-3-beta-D-galactosyl-sn-glycerol (n-C16) → Digalactosyl-diacylglycerol(n-C16) + UDP C9H11N2O12P2 in the cytosol. Digalactosyldiacylglycerol synthase (n-C16 0), encoded by SGL_RS09310.
- UDPgalactose + 1,2-Diacyl-sn-glycerol (dihexadec-9-enoyl, n-C16:1) → H+ + UDP C9H11N2O12P2 + 1,2-Diacyl-3-beta-D-galactosyl-sn-glycerol (n-C16 1) in the cytosol. UDPgalactose 1,2-diacylglycerol 3-beta-D-galactosyltransferase (n-C16 1), encoded by SGL_RS09310.
- UDPgalactose + 1,2-Diacyl-3-beta-D-galactosyl-sn-glycerol (n-C16 1) → Digalactosyl-diacylglycerol(n-C16 1) + UDP C9H11N2O12P2 in the cytosol. Digalactosyldiacylglycerol synthase (n-C16 1), encoded by SGL_RS09310.
- UDPgalactose + 1,2-Diacyl-sn-glycerol (dioctadecanoyl, n-C18:0) → H+ + 1,2-Diacyl-3-beta-D-galactosyl-sn-glycerol (n-C18 0) + UDP C9H11N2O12P2 in the cytosol. UDPgalactose 1,2-diacylglycerol 3-beta-D-galactosyltransferase (n-C18 0), encoded by SGL_RS09310.
- 1,2-Diacyl-3-beta-D-galactosyl-sn-glycerol (n-C18 0) + UDPgalactose → Digalactosyl-diacylglycerol(n-C18 0) + UDP C9H11N2O12P2 in the cytosol. Digalactosyldiacylglycerol synthase (n-C18 0), encoded by SGL_RS09310.
- UDPgalactose + 1,2-Diacyl-sn-glycerol (dioctadec-11-enoyl, n-C18:1) → H+ + 1,2-Diacyl-3-beta-D-galactosyl-sn-glycerol (n-C18 1) + UDP C9H11N2O12P2 in the cytosol. UDPgalactose 1,2-diacylglycerol 3-beta-D-galactosyltransferase (n-C18 1), encoded by SGL_RS09310.
- 1,2-Diacyl-3-beta-D-galactosyl-sn-glycerol (n-C18 1) + UDPgalactose → Digalactosyl-diacylglycerol(n-C18 1) + UDP C9H11N2O12P2 in the cytosol. Digalactosyldiacylglycerol synthase (n-C18 1), encoded by SGL_RS09310.
- H2O + 1,2-dioctadec-9-enoyl-sn-glycerol 3-phosphate → Phosphate + 1,2-Diacyl-sn-glycerol (dioctadec-9-enoyl, n-C18 1) in the cytosol. Phosphatidate phosphatase (n-C18 1), encoded by SGL_RS14980.
- UDPgalactose + 1,2-Diacyl-sn-glycerol (dioctadec-9-enoyl, n-C18 1) → H+ + 1,2-Diacyl-3-beta-D-galactosyl-sn-glycerol (n-C18 1) + UDP C9H11N2O12P2 in the cytosol. UDPgalactose 1,2-diacylglycerol 3-beta-D-galactosyltransferase (n-C18 1), encoded by SGL_RS09310.
- 1,2-Diacyl-3-beta-D-galactosyl-sn-glycerol (n-C18 1) + UDPgalactose → Digalactosyl-diacylglycerol(n-C18 1) + UDP C9H11N2O12P2 in the cytosol. Digalactosyldiacylglycerol synthase (n-C18 1), encoded by SGL_RS09310.
- H2O + 1,2-dioctadec-9-12-dienoyl-sn-glycerol 3-phosphate → Phosphate + 1,2-Diacyl-sn-glycerol (dioctadec-9-12-dienoyl, n-C18 2) in the cytosol. Phosphatidate phosphatase (n-C18 2), encoded by SGL_RS14980.
- UDPgalactose + 1,2-Diacyl-sn-glycerol (dioctadec-9-12-dienoyl, n-C18 2) → H+ + 1,2-Diacyl-3-beta-D-galactosyl-sn-glycerol (n-C18 2) + UDP C9H11N2O12P2 in the cytosol. UDPgalactose 1,2-diacylglycerol 3-beta-D-galactosyltransferase (n-C18 2), encoded by SGL_RS09310.
- 1,2-Diacyl-3-beta-D-galactosyl-sn-glycerol (n-C18 2) + UDPgalactose → Digalactosyl-diacylglycerol(n-C18 2) + UDP C9H11N2O12P2 in the cytosol. Digalactosyldiacylglycerol synthase (n-C18 2), encoded by SGL_RS09310.
- H2O + 1,2-dioctadec-6-9-12-trienoyl-sn-glycerol 3-phosphate → Phosphate + 1,2-Diacyl-sn-glycerol (dioctadec-6-9-12-trienoyl, n-C18 3) in the cytosol. Phosphatidate phosphatase (n-C18 3), encoded by SGL_RS14980.
- UDPgalactose + 1,2-Diacyl-sn-glycerol (dioctadec-6-9-12-trienoyl, n-C18 3) → H+ + 1,2-Diacyl-3-beta-D-galactosyl-sn-glycerol (n-C18 3) + UDP C9H11N2O12P2 in the cytosol. UDPgalactose 1,2-diacylglycerol 3-beta-D-galactosyltransferase (n-C18 3), encoded by SGL_RS09310.
- 1,2-Diacyl-3-beta-D-galactosyl-sn-glycerol (n-C18 3) + UDPgalactose → Digalactosyl-diacylglycerol(n-C18 3) + UDP C9H11N2O12P2 in the cytosol. Digalactosyldiacylglycerol synthase (n-C18 3), encoded by SGL_RS09310.
- H2O + 1,2-dioctadec-9-12-15-trienoyl-sn-glycerol 3-phosphate → Phosphate + 1,2-Diacyl-sn-glycerol (dioctadec-9-12-15-trienoyl, n-C18 3) in the cytosol. Phosphatidate phosphatase (n-C18 3), encoded by SGL_RS14980.
- UDPgalactose + 1,2-Diacyl-sn-glycerol (dioctadec-9-12-15-trienoyl, n-C18 3) → H+ + 1,2-Diacyl-3-beta-D-galactosyl-sn-glycerol (n-C18 3) + UDP C9H11N2O12P2 in the cytosol. UDPgalactose 1,2-diacylglycerol 3-beta-D-galactosyltransferase (n-C18 3), encoded by SGL_RS09310.
- 1,2-Diacyl-3-beta-D-galactosyl-sn-glycerol (n-C18 3) + UDPgalactose → Digalactosyl-diacylglycerol(n-C18 3) + UDP C9H11N2O12P2 in the cytosol. Digalactosyldiacylglycerol synthase (n-C18 3), encoded by SGL_RS09310.
- H2O + 1,2-dioctadec-6-9-12-15-tetraenoyl-sn-glycerol 3-phosphate → Phosphate + 1,2-Diacyl-sn-glycerol (dioctadec-6-9-12-15-tetraenoyl, n-C18 4) in the cytosol. Phosphatidate phosphatase (n-C18 4), encoded by SGL_RS14980.
- UDPgalactose + 1,2-Diacyl-sn-glycerol (dioctadec-6-9-12-15-tetraenoyl, n-C18 4) → H+ + 1,2-Diacyl-3-beta-D-galactosyl-sn-glycerol (n-C18 4) + UDP C9H11N2O12P2 in the cytosol. UDPgalactose 1,2-diacylglycerol 3-beta-D-galactosyltransferase (n-C18 4), encoded by SGL_RS09310.
- 1,2-Diacyl-3-beta-D-galactosyl-sn-glycerol (n-C18 4) + UDPgalactose → Digalactosyl-diacylglycerol(n-C18 4) + UDP C9H11N2O12P2 in the cytosol. Digalactosyldiacylglycerol synthase (n-C18 4), encoded by SGL_RS09310.